# Cardiolipin Biosynthesis CL(18:0/20:5(5Z,8Z,11Z,14Z,17Z)/20:4(5Z,8Z,11Z,14Z)/20:2(11Z,14Z)) (SMP0213252)

Organism: Homo sapiens
Category: Metabolite Pathway / Metabolic

## Summary
Cardiolipin (CL) is an important component of the inner mitochondrial membrane where it constitutes about 20% of the total lipid composition. It is essential for the optimal function of numerous enzymes that are involved in mitochondrial energy metabolism (Wikipedia). Cardiolipin biosynthesis occurs mainly in the mitochondria, but there also exists an alternative synthesis route for CDP-diacylglycerol that takes place in the endoplasmic reticulum. This second route may supplement this pathway. All membrane-localized enzymes are coloured dark green in the image. First, dihydroxyacetone phosphate (or glycerone phosphate) from glycolysis is used by the cytosolic enzyme glycerol-3-phosphate dehydrogenase [NAD(+)] to synthesize sn-glycerol 3-phosphate. Second, the mitochondrial outer membrane enzyme glycerol-3-phosphate acyltransferase esterifies an acyl-group to the sn-1 position of sn-glycerol 3-phosphate to form 1-acyl-sn-glycerol 3-phosphate (lysophosphatidic acid or LPA). Third, the enzyme 1-acyl-sn-glycerol-3-phosphate acyltransferase converts LPA into phosphatidic acid (PA or 1,2-diacyl-sn-glycerol 3-phosphate) by esterifying an acyl-group to the sn-2 position of the glycerol backbone. PA is then transferred to the inner mitochondrial membrane to continue cardiolipin synthesis. Fourth, magnesium-dependent phosphatidate cytidylyltransferase catalyzes the conversion of PA into CDP-diacylglycerol. Fifth, CDP-diacylglycerol--glycerol-3-phosphate 3-phosphatidyltransferase synthesizes phosphatidylglycerophosphate (PGP). Sixth, phosphatidylglycerophosphatase and protein-tyrosine phosphatase dephosphorylates PGP to form phosphatidylglycerol (PG). Last, cardiolipin synthase catalyzes the synthesis of cardiolipin by transferring a phosphatidyl group from a second CDP-diacylglycerol to PG. It requires a divalent metal cation cofactor.

## Reactions among these elements
1. Dihydroxyacetone phosphate + NADH => Glycerol 3-phosphate + NAD; catalyst: Glycerol-3-phosphate dehydrogenase [NAD(+)], cytoplasmic (GPD1)
2. CDP-DG(18:0/20:5(5Z,8Z,11Z,14Z,17Z)) + Glycerol 3-phosphate => PGP(18:0/20:5(5Z,8Z,11Z,14Z,17Z)) + Cytidine monophosphate; catalyst: CDP-diacylglycerol--glycerol-3-phosphate 3-phosphatidyltransferase, mitochondrial
3. LysoPA(18:0/0:0) + Eicosapentaenoyl-CoA => Coenzyme A + PA(18:0/20:5(5Z,8Z,11Z,14Z,17Z)); catalyst: 1-Acyl-sn-glycerol-3-phosphate acyltransferase epsilon

## Proteins
Glycerol-3-phosphate dehydrogenase [NAD(+)], cytoplasmic (GPD1, P21695); 1-Acyl-sn-glycerol-3-phosphate acyltransferase epsilon (AGPAT5, Q9NUQ2); Phosphatidate cytidylyltransferase 2 (CDS2, O95674); CDP-diacylglycerol--glycerol-3-phosphate 3-phosphatidyltransferase, mitochondrial (PGS1, Q32NB8); Phosphatidylglycerophosphatase and protein-tyrosine phosphatase 1 (PTPMT1, Q8WUK0); Cardiolipin synthase (CRLS1, Q9UJA2); Glycerol-3-phosphate acyltransferase

## Genes in the diagram
GPAM

## Metabolites
CDP-DG(18:0/20:5(5Z,8Z,11Z,14Z,17Z)); CDP-DG(20:4(5Z,8Z,11Z,14Z)/20:2(11Z,14Z)); Coenzyme A; Cytidine monophosphate; Cytidine triphosphate; Dihydroxyacetone phosphate; Eicosapentaenoyl-CoA; Glycerol 3-phosphate; Heptadecanoyl-CoA; Hydrogen Ion; LysoPA(18:0/0:0); NAD; NADH; PA(18:0/20:5(5Z,8Z,11Z,14Z,17Z)); PG(16:0/16:0); PGP(18:0/20:5(5Z,8Z,11Z,14Z,17Z)); Phosphate; Pyrophosphate; Water

## References
PMID 16678169, PMID 21173190, PMID 22409430, PMID 18238778, PMID 16460752, PMID 24549054, PMID 7772607, PMID 14702039, PMID 17974005